Propanoate metabolism in Ehrlichia chaffeensis (strain Arkansas)
Subsystem of Path2Models BMID000000141161, a genome-scale metabolic model of Ehrlichia chaffeensis (strain Arkansas). It holds 4 reactions and 5 genes.
The model assigns no subsystems; reactions are grouped by the KEGG pathway of their KEGG reaction, so a group may be only a fragment of its pathway. Arrows are two-way because the pipeline did not curate directions.

1. Propanoyl-CoA:carbon-dioxide ligase (ADP-forming) (MNXR4384_i), EC 6.4.1.3
   H(+) + (S)-methylmalonyl-CoA(5-) + ADP + phosphate ⇌ ATP + bicarbonate + propionyl-CoA(4-)  (intracellular)
   Genes: ECH_0487 or ECH_0599

2. malonyl-CoA carboxy-lyase (acetyl-CoA-forming) (MNXR3439_i), EC 4.1.1.9
   H(+) + malonyl-CoA(5-) ⇌ CO(2) + acetyl-CoA(4-)  (intracellular)
   Genes: ECH_0814

3. Succinate:CoA ligase (ADP-forming) (MNXR4958_i), EC 6.2.1.4, 6.2.1.5
   ADP + phosphate + succinyl-CoA(5-) ⇌ CoA + succinate(2-) + ATP  (intracellular)
   Genes: ECH_0979 or ECH_0980

4. Succinate:CoA ligase (GDP-forming) (MNXR55927_i), EC 6.2.1.4
   H(+) + CoA + succinate(2-) + GTP ⇌ GDP(2-) + phosphate + succinyl-CoA(5-)  (intracellular)
   Genes: ECH_0979 or ECH_0980

Genes: ECH_0979, ECH_0980, ECH_0487, ECH_0599, ECH_0814